AGORA2 Clostridium perfringens NCTC 8239: Aminobenzoate degradation
Organism: Clostridium perfringens NCTC 8239
3 reactions and 8 genes.

1. 4 hydroxybenzoate carboxy lyase phenol forming (4HBZCL)
   4-hydroxybenzoate + H+ <=> CO2 + Phenol  (cytosol)
   Genes: WP_003472663.1

2. 4-Nitrophenyl phosphate phosphohydrolase (4NTPPH2), EC 3.1.3.1, 3.1.3.2, 3.1.3.41
   4-nitrophenyl phosphate(2-) + H2O => H+ + phosphate + 4-Hydroxynitrobenzene, p-Nitrophenol  (cytosol)
   Genes: WP_011590862.1 or WP_003471428.1 or WP_003457095.1 or WP_042262096.1 or I6G60_RS07290 [WP_003449611.1] or WP_042267855.1

3. Dihydrophloroglucinol hydrolase (DHPGH)
   Dihydrophloroglucinol + H2O <=> 3-Hydroxy-5-oxohexanoate + H+  (cytosol)
   Genes: AC7_RS08525